SRR9220113.asm1 (Gibbons-Lab/2021_microbiome_course_data): Amino Acid Metabolism
Organism: an organism or community that the file does not name
44 reactions and 20 genes.
The model file names no subsystems; reactions are grouped by the subsystem or pathway that their identifiers have in BiGG, VMH, KEGG or MetaCyc, so a group may be only a fragment of its pathway.

1. 2 methylbutanal dehydrogenase acid forming
   2 methylbutyraldehyde + H2O + NAD+ <-> 2 methyl butanoic acid + 2 H+ + NADH  (cytosol)

2. Acetolactate synthase, EC 2.2.1.6
   (S)-2-Acetolactate + Thiamine diphosphate <-> Hydroxy ethyl Thiamin diphosphate + Pyruvate  (cytosol)
   Genes: k141_100_4

3. O3-Acetyl-L-serine acetate-lyase (adding hydrogen sulfide)
   O-Acetyl-L-serine + Reduced thioredoxin + Thiosulfate -> Acetate + L-Cysteine + Sulfite + Oxidized thioredoxin + H+  (cytosol)
   Genes: k141_320_12

4. Aspartate transaminase
   2-Oxoglutarate + L-Cysteine -> L-Glutamate + Mercaptopyruvate  (cytosol)
   Genes: k141_144_103

5. Aminopeptidase
   Ala L glu L + H2O <-> L-Alanine + L-Glutamate  (cytosol)
   Genes: k141_167_10

6. L-alanine dehydrogenase, EC 1.4.1.1
   L-Alanine + H2O + NAD+ -> H+ + NADH + Ammonium + Pyruvate  (cytosol)
   Genes: k141_170_9

7. Aminopeptidase
   Ala-Gln + H2O <-> L-Alanine + L-Glutamine  (cytosol)
   Genes: k141_167_10

8. Aminopeptidase
   Ala L asp L + H2O <-> L-Alanine + L-Aspartate  (cytosol)
   Genes: k141_167_10

9. Aminopeptidase
   H2O + H+ + Met L ala L C8H16N2O3S <-> L-Alanine + L-Methionine  (cytosol)
   Genes: k141_167_10

10. Aminopeptidase
   Ala-L-Thr-L + H2O <-> L-Alanine + L-Threonine  (cytosol)
   Genes: k141_167_10

11. Aminopeptidase
   L-alanylglycine + H2O <-> L-Alanine + Glycine  (cytosol)
   Genes: k141_167_10

12. Aminopeptidase
   Ala-Leu + H2O <-> L-Alanine + L-Leucine  (cytosol)
   Genes: k141_167_10

13. Aminopeptidase
   Ala-His + H2O <-> L-Alanine + L-Histidine  (cytosol)
   Genes: k141_167_10

14. Gly-Leu aminopeptidase
   Gly-Leu + H2O <-> Glycine + L-Leucine + H+  (cytosol)
   Genes: k141_167_10

15. Aminopeptidase
   Gly asn L + H2O <-> L-Asparagine + Glycine  (cytosol)
   Genes: k141_167_10

16. Aminopeptidase
   Gly asp L + H2O <-> L-Aspartate + Glycine  (cytosol)
   Genes: k141_167_10

17. Aminopeptidase
   Gly-Gln + H2O <-> L-Glutamine + Glycine  (cytosol)
   Genes: k141_167_10

18. Carbamoyl-phosphate synthase (glutamine-hydrolysing)
   2 ATP + L-Glutamine + H2O + Bicarbonate -> 2 ADP + Carbamoyl phosphate + L-Glutamate + 2 H+ + Phosphate  (cytosol)
   Genes: k141_344_78 and k141_344_79

19. Ornithine carbamoyltransferase
   Carbamoyl phosphate + Ornithine <-> L-Citrulline + H+ + Phosphate  (cytosol)
   Genes: k141_76_15

20. Aminopeptidase
   Gly glu L + H2O <-> L-Glutamate + Glycine  (cytosol)
   Genes: k141_167_10

21. Aminopeptidase
   Gly-Met + H2O <-> Glycine + L-Methionine  (cytosol)
   Genes: k141_167_10

22. Gly-Cys aminopeptidase
   Gly-Cys + H2O <-> L-Cysteine + Glycine + H+  (cytosol)
   Genes: k141_167_10

23. Gly-Phe aminopeptidase
   Gly-Phe + H2O <-> Glycine + L-Phenylalanine + H+  (cytosol)
   Genes: k141_167_10

24. Gly-Try aminopeptidase
   Gly-Tyr + H2O <-> Glycine + L-Tyrosine + H+  (cytosol)
   Genes: k141_167_10

25. Threonine phosphotransferase
   O-Phospho-L-serine + L-Threonine -> L-Serine + L-Threonine O-3-phosphate  (cytosol)
   Genes: k141_91_56

26. Aminopeptidase
   Gly pro L C7H12N2O3 + H2O -> Glycine + H+ + L-Proline  (cytosol)
   Genes: k141_167_10

27. Proline oxidase (L-proline, NADP), EC 1.5.1.2
   NADP+ + L-Proline -> 1-Pyrroline-5-carboxylate + 2 H+ + NADPH  (cytosol)
   Genes: k141_287_120

28. Aminopeptidase
   H2O + Proline-histidine-glutamine tripeptide -> L-Glutamate + L-Histidine + L-Proline  (cytosol)
   Genes: k141_167_10

29. Aminopeptidase
   H2O + Lysine-glutamine-glycine tripeptide -> L-Glutamate + Glycine + L-Lysine  (cytosol)
   Genes: k141_167_10

30. Aminopeptidase
   Glycine-glycine-glutamine tripeptide + H2O -> L-Glutamine + 2 Glycine  (cytosol)
   Genes: k141_167_10

31. Aminopeptidase
   H2O + Serine-glutamine-glycine tripeptide -> L-Glutamate + Glycine + L-Serine  (cytosol)
   Genes: k141_167_10

32. Aspartate-semialdehyde dehydrogenase
   4-Phospho-L-aspartate + NADPH + H+ <-> L-Aspartate 4-semialdehyde + NADP+ + Phosphate  (cytosol)
   Genes: k141_144_134

33. Cystathionine gamma-lyase
   O-Acetyl-L-serine + L-Homocysteine -> Acetate + L-Cystathionine + H+  (cytosol)
   Genes: k141_6_43

34. 3-dehydroquinate synthase
   2-Dehydro-3-deoxy-D-arabino-heptonate 7-phosphate -> 3-Dehydroquinate + Phosphate  (cytosol)
   Genes: k141_91_46

35. Homocitrate synthase
   Acetyl-CoA + 2-Oxoglutarate + H2O + 2 H+ -> CoA + 2 Hydroxybutane 1 2 4 tricarboxylate C7H7O7  (cytosol)
   Genes: k141_344_36

36. L-Histidinol NAD oxidoreductase
   L-Histidinol + NAD+ -> H+ + L-Histidinal + NADH  (cytosol)
   Genes: k141_248_70

37. L-Histidinal NAD oxidoreductase
   H2O + L-Histidinal + NAD+ -> 2 H+ + L-Histidine + NADH  (cytosol)
   Genes: k141_248_70

38. 5-methyltetrahydropteroyltriglutamate methyltransferase
   S-Adenosyl-L-homocysteine + H+ + 5 Methyltetrahydropteroyltri L glutamate C25H36N8O12 <-> S-Adenosyl-L-methionine + Tetrahydropteroyltri L glutamate C24H34N8O12  (cytosol)
   Genes: k141_100_61

39. Phosphoribosyl-ATP pyrophosphatase
   H2O + 1-(5-Phosphoribosyl)-ATP -> Diphosphate + 1-(5-Phosphoribosyl)-AMP + H+  (cytosol)
   Genes: k141_248_64

40. 3-phosphoshikimate 1-carboxyvinyltransferase
   Phosphoenolpyruvate + Shikimate 5-phosphate <-> 5-O-(1-Carboxyvinyl)-3-phosphoshikimate + Phosphate  (cytosol)
   Genes: k141_59_1

41. 2 oxobutanoyl coa phosphotransacetylation
   2-Methylbutanoyl-CoA + Phosphate -> 2 methylbutanoyl p + CoA  (cytosol)
   Genes: k141_144_110

42. 2 methylbutanoyl p acyl kinase
   2 methylbutanoyl p + ADP -> 2 methyl butanoic acid + ATP  (cytosol)
   Genes: k141_144_109

43. PUTA3, EC 1.2.1.88, 1.5.1.12
   L-Glutamate 5-semialdehyde + H2O + NAD+ -> L-Glutamate + 2 H+ + NADH  (cytosol)
   Genes: k141_287_120

44. Phosphoserine:homoserine phosphotransferase
   L-Homoserine + O-Phospho-L-serine -> O-Phospho-L-homoserine + L-Serine  (cytosol)
   Genes: k141_91_56

Genes: k141_144_109, k141_100_4, k141_320_12, k141_170_9, k141_167_10, k141_144_134, k141_144_103, k141_344_78, k141_344_79, k141_6_43, k141_91_46, k141_344_36, k141_248_70, k141_100_61, k141_76_15, k141_248_64, k141_287_120, k141_59_1, k141_144_110, k141_91_56